Heme synthesis in Staphylococcus aureus M1
Subsystem of AGORA2 Staphylococcus aureus M1, a genome-scale metabolic model of Staphylococcus aureus M1, version 2.01. It holds 10 reactions and 10 genes.

1. glutamate-1-semialdehyde aminotransferase (G1SAT), EC 5.4.3.8
   L-Glutamate 1-semialdehyde ⇌ 5-Amino-4-oxopentanoate  (cytosol)
   Genes: BN843_RS10040 or BN843_RS08780

2. Porphobilinogen Synthase (PPBNGS), EC 4.2.1.24
   2 5-Amino-4-oxopentanoate → 2 H2O + H+ + Porphobilinogen  (cytosol)
   Genes: BN843_RS08785

3. Hydroxymethylbilane Synthase (HMBS), EC 2.5.1.61, 4.3.1.8
   H2O + 4 Porphobilinogen → Hydroxymethylbilane + 4 Ammonium  (cytosol)
   Genes: BN843_RS08795

4. Uroporphyrinogen-Iii Synthase (UPP3S), EC 4.2.1.75
   Hydroxymethylbilane → H2O + Uroporphyrinogen III  (cytosol)
   Genes: BN843_RS08790

5. Uroporphyrinogen Decarboxylase (Uroporphyrinogen Iii) (UPPDC1), EC 4.1.1.37
   4 H+ + Uroporphyrinogen III → 4 CO2 + Coproporphyrinogen III  (cytosol)
   Genes: BN843_RS09750

6. Coproporphyrinogen Oxidase (O2 Required) (CPPPGO), EC 1.3.3.3
   Coproporphyrinogen III + 2 H+ + O2 → 2 CO2 + 2 H2O + Protoporphyrinogen IX  (cytosol)
   Genes: BN843_RS08360

7. protoporphyrin hydrolase (PPPH), EC 1.3.3.4
   3 O2 + 2 Protoporphyrinogen IX → 6 H2O + 2 Protoporphyrin  (cytosol)
   Genes: BN843_RS09740

8. Ferrochelatase, Cytosol (FCLTc)
   Fe2+ + Protoporphyrin → 2 H+ + Protoheme  (cytosol)
   Genes: BN843_RS09745

9. Heme O synthase (HEMEOS), EC 2.5.1.-
   Farnesyl diphosphate + H2O + Protoheme → Heme O + Diphosphate  (cytosol)
   Genes: BN843_RS05370

10. uroporphyrinogen decarboxylase (uroporphyrinogen I) (UPPDC2b), EC 4.1.1.37
   UroporphyrinogenI + 4 H+ → 4 CO2 + Coproporphyrinogen I  (cytosol)
   Genes: BN843_RS09750

Genes: BN843_RS08360, BN843_RS09745, BN843_RS10040, BN843_RS08780, BN843_RS05370, BN843_RS08795, BN843_RS08785, BN843_RS09740, BN843_RS08790, BN843_RS09750